# Cardiolipin Biosynthesis CL(8:0/10:0/i-18:0/i-21:0) (SMP0306776)

Organism: Mus musculus
Category: Metabolite Pathway / Metabolic

## Description
Cardiolipin (CL) is an important component of the inner mitochondrial membrane where it constitutes about 20% of the total lipid composition. It is essential for the optimal function of numerous enzymes that are involved in mitochondrial energy metabolism (Wikipedia). Cardiolipin biosynthesis occurs mainly in the mitochondria, but there also exists an alternative synthesis route for CDP-diacylglycerol that takes place in the endoplasmic reticulum. This second route may supplement this pathway. All membrane-localized enzymes are coloured dark green in the image. First, dihydroxyacetone phosphate (or glycerone phosphate) from glycolysis is used by the cytosolic enzyme glycerol-3-phosphate dehydrogenase [NAD(+)] to synthesize sn-glycerol 3-phosphate. Second, the mitochondrial outer membrane enzyme glycerol-3-phosphate acyltransferase esterifies an acyl-group to the sn-1 position of sn-glycerol 3-phosphate to form 1-acyl-sn-glycerol 3-phosphate (lysophosphatidic acid or LPA). Third, the enzyme 1-acyl-sn-glycerol-3-phosphate acyltransferase converts LPA into phosphatidic acid (PA or 1,2-diacyl-sn-glycerol 3-phosphate) by esterifying an acyl-group to the sn-2 position of the glycerol backbone. PA is then transferred to the inner mitochondrial membrane to continue cardiolipin synthesis. Fourth, magnesium-dependent phosphatidate cytidylyltransferase catalyzes the conversion of PA into CDP-diacylglycerol. Fifth, CDP-diacylglycerol--glycerol-3-phosphate 3-phosphatidyltransferase synthesizes phosphatidylglycerophosphate (PGP). Sixth, phosphatidylglycerophosphatase and protein-tyrosine phosphatase dephosphorylates PGP to form phosphatidylglycerol (PG). Last, cardiolipin synthase catalyzes the synthesis of cardiolipin by transferring a phosphatidyl group from a second CDP-diacylglycerol to PG. It requires a divalent metal cation cofactor.

## References
PMID 3027100, PMID 3755721, PMID 3015943, PMID 1721057, PMID 16682971, PMID 16141072